One subsystem of SRR9205990.asm1 (Gibbons-Lab/2021_microbiome_course_data), a genome-scale metabolic model of an organism or community that the file does not name: 12 reactions and 12 genes.
The model file names no subsystems; reactions are grouped by the subsystem or pathway that their identifiers have in BiGG, VMH, KEGG or MetaCyc, so a group may be only a fragment of its pathway.

- Citrate <=> Isocitrate in the cytosol. Aconitate hydratase (EC 4.2.1.3), encoded by k141_45_26 or (k141_45_25 and k141_45_26).
- Cis-Aconitate + H2O <=> Isocitrate in the cytosol. Aconitase (half-reaction B, Isocitrate hydro-lyase) (EC 4.2.1.3), encoded by k141_45_26.
- Isocitrate + NADP+ <=> 2-Oxoglutarate + CO2 + NADPH in the cytosol. Isocitrate dehydrogenase (NADP) (EC 1.1.1.42), encoded by k141_45_28.
- 2-Oxoglutarate + CoA + NAD+ => CO2 + NADH + Succinyl-CoA in the cytosol. 2-Oxogluterate dehydrogenase (EC 1.2.1.52, 1.2.4.2, 1.8.1.4, 2.3.1.61), encoded by k141_68_172 or k141_73_3 or (k141_68_172 and k141_73_3).
- 2-Oxoglutarate + CoA + 2 Oxidized ferredoxin => CO2 + 2 Reduced ferredoxin + H+ + Succinyl-CoA in the cytosol. MNXR84838, encoded by k141_84_7 and k141_84_8.
- Citrate <=> Cis-Aconitate + H2O in the cytosol. Aconitase (half-reaction A, Citrate hydro-lyase) (EC 4.2.1.3), encoded by k141_45_26.
- FADH2 + Fumarate => FAD + Succinate in the cytosol. FRD (EC 1.3.5.1), encoded by k141_66_2.
- Fumarate + Menaquinol 8 => Menaquinone 8 + Succinate in the cytosol. Fumarate reductase, encoded by k141_23_25 or k141_66_2 or (k141_23_25 and k141_66_2).
- 2-Demethylmenaquinol 8 + Fumarate => 2-Demethylmenaquinone 8 + Succinate in the cytosol. Fumarate reductase (EC 1.3.99.1), encoded by k141_23_25 or k141_66_2 or (k141_23_25 and k141_66_2).
- Fumarate + H2O <=> L-Malate in the cytosol. Fumarase (EC 4.2.1.2), encoded by k141_59_295 or k141_68_176.
- L-Malate + NAD+ <=> H+ + NADH + Oxaloacetate in the cytosol. Malate dehydrogenase (EC 1.1.1.299, 1.1.1.37), encoded by k141_66_29.
- FADH2 + Fumarate => FAD + Succinate in the cytosol. Succinate dehydrogenase (EC 1.3.5.1), encoded by k141_23_25 or k141_66_2.

Genes: k141_45_26, k141_45_25, k141_68_172, k141_73_3, k141_66_2, k141_23_25, k141_59_295, k141_68_176, k141_45_28, k141_84_7, k141_84_8, k141_66_29

Subsystem: Citric Acid Cycle